Aminobenzoate degradation - Burkholderia pseudomallei MSHR305
KEGG pathway bpse00627
Organism: Burkholderia pseudomallei MSHR305 (Prokaryotes > Bacteria > Betaproteobacteria > Burkholderia)
Projected from a reference pathway through KEGG orthologs, so not all of it need apply to this organism.
Class: Metabolism > Xenobiotics biodegradation and metabolism

Anthranilate degradation, anthranilate => catechol (module M00637, complete in this genome):
Step 1: Anthranilate => Catechol. Anthranilate + Oxygen + NADH + H+ <=> Catechol + Ammonia + CO2 + NAD+ (R00823, EC 1.14.12.1). Catalysed by anthranilate 1,2-dioxygenase large subunit: BDL_5293; anthranilate 1,2-dioxygenase small subunit: BDL_5292; anthranilate 1,2-dioxygenase ferredoxin component: ndoA (BDL_5291); anthranilate 1,2-dioxygenase ferredoxin reductase component: BDL_5290. Alternatively: Anthranilate + Oxygen + NADPH + H+ <=> Catechol + Ammonia + CO2 + NADP+ (R00825, EC 1.14.12.1). Catalysed by anthranilate 1,2-dioxygenase large subunit: BDL_5293; anthranilate 1,2-dioxygenase small subunit: BDL_5292; anthranilate 1,2-dioxygenase ferredoxin component: ndoA; anthranilate 1,2-dioxygenase ferredoxin reductase component: BDL_5290.

Further reactions:
Anthranilate => Anthraniloyl-CoA. ATP + Anthranilate + CoA <=> AMP + Diphosphate + Anthraniloyl-CoA (R00982, EC 6.2.1.32). Catalysed by 2-aminobenzoate-CoA ligase: BDL_3707.
Benzoyl phosphate => Benzoate. Benzoyl phosphate + H2O <=> Benzoate + Orthophosphate (R01421, EC 3.6.1.7). Catalysed by acylphosphatase: acyP (BDL_5632).
4-Hydroxy-3-methoxy-benzaldehyde => Vanillate. 4-Hydroxy-3-methoxy-benzaldehyde + NAD+ + H2O <=> Vanillate + NADH + H+ (R05699, EC 1.2.1.67). Catalysed by vanillin dehydrogenase: BDL_4062.
4-Hydroxybenzaldehyde => 4-Hydroxybenzoate. 4-Hydroxybenzaldehyde + NAD+ + H2O <=> 4-Hydroxybenzoate + NADH + H+ (R01293, EC 1.2.1.28). Catalysed by benzaldehyde dehydrogenase (NAD): BDL_1184.
4-Hydroxyphenylglyoxylate => 4-Hydroxybenzaldehyde. 4-Hydroxyphenylglyoxylate <=> 4-Hydroxybenzaldehyde + CO2 (R02672, EC 4.1.1.7). Catalysed by benzoylformate decarboxylase: mdlC (BDL_1185).
Links Ferulate and Feruloyl-CoA. Ferulate + CoA + ATP <=> Feruloyl-CoA + Products of ATP breakdown (R05744, EC 6.2.1.34). Catalysed by trans-feruloyl-CoA synthase: BDL_4063.
alpha-Oxo-benzeneacetic acid => Benzaldehyde. alpha-Oxo-benzeneacetic acid <=> Benzaldehyde + CO2 (R01764, EC 4.1.1.7). Catalysed by benzoylformate decarboxylase: mdlC.
Benzaldehyde => Benzoate. Benzaldehyde + NAD+ + H2O <=> Benzoate + NADH + H+ (R01419, EC 1.2.1.28). Catalysed by benzaldehyde dehydrogenase (NAD): BDL_1184.
Phenol => 4-Hydroxybenzoate. 4-Hydroxybenzoate <=> Phenol + CO2 (R01238, EC 4.1.1.61). Catalysed by flavin prenyltransferase: BDL_2334.
Crotonoyl-CoA => (S)-3-Hydroxybutanoyl-CoA. (S)-3-Hydroxybutanoyl-CoA <=> Crotonoyl-CoA + H2O (R03026, EC 4.2.1.17). Catalysed by enoyl-CoA hydratase: BDL_2376.
Thiobenzamide => Thiobenzamide S-oxide. Thiobenzamide + Oxygen + NADPH + H+ <=> Thiobenzamide S-oxide + NADP+ + H2O (R07836, EC 1.14.13.-). Catalysed by monooxygenase: ethA (BDL_5379).
Thiobenzamide S-oxide => Thiobenzamide S,S-dioxide. Thiobenzamide S-oxide + NADPH + H+ + Oxygen <=> Thiobenzamide S,S-dioxide + NADP+ + H2O (R07837, EC 1.14.13.-). Catalysed by monooxygenase: ethA.
Benzamide => Benzoate. Benzamide + H2O <=> Benzoate + Ammonia (R05590, EC 3.5.1.4). Catalysed by amidase: BDL_2088, BDL_4200, BDL_5011, BDL_5786, BDL_845.

Other genes on the map:
BDL_4061: P-hydroxycinnamoyl CoA hydratase/lyase [K18383; EC 4.1.2.61]

Modules complete in this genome:
Anthranilate degradation, anthranilate => catechol (M00637)
